Lactobacillus casei strain GCRL 163 (Tjmoutinho/Lactobacillus): Ubiquinone and other terpenoid-quinone biosynthesis
Organism: Lacticaseibacillus casei
7 reactions and 6 genes.
The model file names no subsystems; reactions are grouped by the subsystem or pathway that their identifiers have in BiGG, VMH, KEGG or MetaCyc, so a group may be only a fragment of its pathway.

reaction | equation | compartment | EC | gene rule | PMID
rxn00527_c: L-Tyrosine:2-oxoglutarate aminotransferase | 2-Oxoglutarate + L-Tyrosine <=> L-Glutamate + p-hydroxyphenylpyruvate | cytosol | 2.6.1.1, 2.6.1.5, 2.6.1.57 | (1582__SBML_DOTXSBML_DOT__peg_._1030 or 1582__SBML_DOTXSBML_DOT__peg_._1787) or (1582__SBML_DOTXSBML_DOT__peg_._1590 or 1582__SBML_DOTXSBML_DOT__peg_._7) or (1582__SBML_DOTXSBML_DOT__peg_._847 or 1582__SBML_DOTXSBML_DOT__peg_._857) | -
rxn03893_c: all-trans-octaprenyl-diphosphate:4-hydroxybenzoate 3-octaprenyltransferase | 4-Hydroxybenzoate + Farnesylfarnesylgeraniol => PPi + H+ + 3-Octaprenyl-4-hydroxybenzoate | cytosol | 2.5.1.-, 2.5.1.39 | - | -
rxn03393_c: 3-octaprenyl-4-hydroxybenzoate carboxy-lyase | H+ + 3-Octaprenyl-4-hydroxybenzoate => CO2 + 2-Octaprenylphenol | cytosol | 4.1.1.- | - | -
rxn03397_c | S-Adenosyl-L-methionine + 2-Octaprenyl-6-methoxy-1,4-benzoquinone => S-Adenosyl-homocysteine + H+ + 2-Octaprenyl-3-methyl-6-methoxy-1,4-benzoquinone | cytosol | 2.1.1.201 | - | -
rxn04139_c: 2-Octaprenyl-3-methyl-6-methoxy-1,4-benzoquinone ,NADPH2:oxygen oxidoreductase | NADPH + O2 + H+ + 2-Octaprenyl-3-methyl-6-methoxy-1,4-benzoquinone => H2O + NADP + 2-Octaprenyl-3-methyl-5-hydroxy-6-methoxy-1,4-benzoquinone | cytosol | 1.14.13.- | - | -
rxn11946_c: 3-demethylubiquinone-9 3-o-methyltransferase | S-Adenosyl-L-methionine + 2-Octaprenyl-3-methyl-5-hydroxy-6-methoxy-1,4-benzoquinone => S-Adenosyl-homocysteine + H+ + Ubiquinone-8 | cytosol | 2.1.1.64 | - | -
rxn03395_c: S-adenosyl-L-methionine:3-(all-trans-octaprenyl)benzene-1,2-diol 2-O-methyltransferase | S-Adenosyl-L-methionine + 2-Octaprenyl-6-hydroxyphenol => S-Adenosyl-homocysteine + H+ + 2-Octaprenyl-6-methoxyphenol | cytosol | 2.1.1.222 | - | -

Genes: 1582__SBML_DOTXSBML_DOT__peg_._1030, 1582__SBML_DOTXSBML_DOT__peg_._1787, 1582__SBML_DOTXSBML_DOT__peg_._1590, 1582__SBML_DOTXSBML_DOT__peg_._7, 1582__SBML_DOTXSBML_DOT__peg_._847, 1582__SBML_DOTXSBML_DOT__peg_._857